Starch and sucrose metabolism in Cutibacterium acnes FZ1 2 0
Subsystem of AGORA2 Cutibacterium acnes FZ1 2 0, a genome-scale metabolic model of Cutibacterium acnes FZ1 2 0, version 2.01. It holds 15 reactions and 24 genes.

1. 1,4-beta-D-Glucan glucohydrolase (BGLA), EC 3.2.1.21
   cellobiose + H2O → 2 D-glucose  (cytosol)
   Genes: TIA1EST31_RS06035 or WP_002520480.1

2. Maltose phosphorylase (MLTP4), EC 2.4.1.8
   Maltose + phosphate ⇌ beta D-Glucose 1-phosphate + D-glucose  (cytosol)
   Genes: TIA1EST31_RS05660 and TIA1EST31_RS05660

3. alpha,alpha-Trehalose:orthophosphate beta-D-glucosyltransferase (TREGLUDR2), EC 2.4.1.64
   phosphate + Trehalose ⇌ beta D-Glucose 1-phosphate + D-glucose  (cytosol)
   Genes: TIA1EST31_RS05660 and TIA1EST31_RS05660

4. Sucrose:sucrose 1F-beta-D-fructosyltransferase (S1FBFRCTSLT)
   2 Sucrose ⇌ 1F-beta-D-Fructosylsucrose + D-glucose  (cytosol)
   Genes: TIA1EST31_RS03040 or WP_002516151.1

5. glycogen phosphorylase (GLCP)
   Glycogen + phosphate → D-Glucose 1-phosphate  (cytosol)
   Genes: TIA1EST31_RS10435 or WP_002517298.1

6. 3 phospho D glyceroyl phosphate alpha D glucose 1 phosphate 6 phosphotransferase (G16BPS)
   3-Phospho-D-glyceroyl phosphate + D-Glucose 1-phosphate ⇌ 3-Phospho-D-glycerate + Alpha-D-Glucose 1,6-bisphosphate  (cytosol)
   Genes: WP_002526097.1 or TIA1EST31_RS10380 or WP_011183599.1

7. alpha,alpha-trehalose-phosphate synthase (UDP-forming) (TRE6PS), EC 2.4.1.15
   D-Glucose 6-phosphate + UDPglucose → H+ + alpha,alpha-Trehalose 6-phosphate + UDP  (cytosol)
   Genes: TIA1EST31_RS06365

8. trehalose-phosphatase (TRE6PP), EC 3.1.3.12
   H2O + alpha,alpha-Trehalose 6-phosphate → phosphate + Trehalose  (cytosol)
   Genes: TIA1EST31_RS06360

9. maltose trehalose isomerase (MTI), EC 5.4.99.16
   Trehalose ⇌ Maltose  (cytosol)
   Genes: (TIA1EST31_RS05635 or WP_002551086.1) or (TIA1EST31_RS07990 or WP_002515157.1)

10. Amylomaltase (maltotriose) (AMALT1), EC 2.4.1.25
   Maltose + maltotriose → D-glucose + Maltotetraose  (cytosol)
   Genes: TIA1EST31_RS03030

11. Amylomaltase (maltotetraose) (AMALT2), EC 2.4.1.25
   Maltose + Maltotetraose → D-glucose + maltopentaose  (cytosol)
   Genes: TIA1EST31_RS03030

12. Amylomaltase (maltopentaose) (AMALT3), EC 2.4.1.25
   Maltose + maltopentaose → D-glucose + Maltohexaose  (cytosol)
   Genes: TIA1EST31_RS03030

13. Amylomaltase (maltohexaose) (AMALT4), EC 2.4.1.25
   Maltose + Maltohexaose → D-glucose + maltoheptaose  (cytosol)
   Genes: TIA1EST31_RS03030

14. Alpha-Glucosidase (MALT), EC 3.2.1.20
   H2O + Maltose → 2 D-glucose  (cytosol)
   Genes: (TIA1EST31_RS00095 or TIA1EST31_RS03295 or TIA1EST31_RS03290) or (WP_002520218.1 or TIA1EST31_RS03965)

15. Alpha, Alpha-Trehalase (TREH), EC 3.2.1.28
   H2O + Trehalose → 2 D-glucose  (cytosol)
   Genes: TIA1EST31_RS00090 or WP_002518535.1

Genes: TIA1EST31_RS03030, TIA1EST31_RS06035, WP_002520480.1, WP_002526097.1, TIA1EST31_RS10380, WP_011183599.1, TIA1EST31_RS10435, WP_002517298.1, TIA1EST31_RS00095, TIA1EST31_RS03295, TIA1EST31_RS03290, WP_002520218.1, TIA1EST31_RS03965, TIA1EST31_RS05660, TIA1EST31_RS05635, WP_002551086.1, TIA1EST31_RS07990, WP_002515157.1, TIA1EST31_RS03040, WP_002516151.1, TIA1EST31_RS06360, TIA1EST31_RS06365, TIA1EST31_RS00090, WP_002518535.1